Model Exported from COBRA Toolbox (emilpaulitz/PCM): MetaCyc:phytyl diphosphate biosynthesis
Organism: an organism or community that the file does not name
30 reactions and 10 genes.

reaction | equation | compartment | EC | gene rule | PMID
R08754_EXP_1: dihydrogeranylgeranyl-diphosphate:NADP+ oxidoreductase | NADPH + 4 H+, proton + Geranylgeranyl_diphosphate + 15.0863 prot_O48741 => NADP+ + Dihydrogeranylgeranyl diphosphate | chloroplast | 1.3.1.- | At1g03630 | -
R08755_EXP_1: tetrahydrogeranylgeranyl-diphosphate:NADP+ oxidoreductase | NADPH + H+, proton + Dihydrogeranylgeranyl diphosphate + 15.0863 prot_O48741 => NADP+ + Tetrahydrogeranylgeranyl diphosphate | chloroplast | 1.3.1.- | At1g03630 | -
R08756_EXP_1: phytyl-diphosphate:NADP+ oxidoreductase | NADPH + Tetrahydrogeranylgeranyl diphosphate + 15.0863 prot_O48741 => NADP+ + 2 H+, proton + [PR010401] Phytyl_diphosphate | chloroplast | 1.3.1.- | At1g03630 | -
R08754_EXP_10: dihydrogeranylgeranyl-diphosphate:NADP+ oxidoreductase | NADPH + 4 H+, proton + Geranylgeranyl_diphosphate + 14.3613 prot_Q42536 => NADP+ + Dihydrogeranylgeranyl diphosphate | chloroplast | 1.3.1.- | At5g54190 | -
R08755_EXP_10: tetrahydrogeranylgeranyl-diphosphate:NADP+ oxidoreductase | NADPH + H+, proton + Dihydrogeranylgeranyl diphosphate + 14.3613 prot_Q42536 => NADP+ + Tetrahydrogeranylgeranyl diphosphate | chloroplast | 1.3.1.- | At5g54190 | -
R08756_EXP_10: phytyl-diphosphate:NADP+ oxidoreductase | NADPH + Tetrahydrogeranylgeranyl diphosphate + 14.3613 prot_Q42536 => NADP+ + 2 H+, proton + [PR010401] Phytyl_diphosphate | chloroplast | 1.3.1.- | At5g54190 | -
R08754_EXP_2: dihydrogeranylgeranyl-diphosphate:NADP+ oxidoreductase | NADPH + 4 H+, proton + Geranylgeranyl_diphosphate + 3.60375 prot_Q9LMR3 => NADP+ + Dihydrogeranylgeranyl diphosphate | chloroplast | 1.3.1.- | At1g15710 | -
R08755_EXP_2: tetrahydrogeranylgeranyl-diphosphate:NADP+ oxidoreductase | NADPH + H+, proton + Dihydrogeranylgeranyl diphosphate + 3.60375 prot_Q9LMR3 => NADP+ + Tetrahydrogeranylgeranyl diphosphate | chloroplast | 1.3.1.- | At1g15710 | -
R08756_EXP_2: phytyl-diphosphate:NADP+ oxidoreductase | NADPH + Tetrahydrogeranylgeranyl diphosphate + 3.60375 prot_Q9LMR3 => NADP+ + 2 H+, proton + [PR010401] Phytyl_diphosphate | chloroplast | 1.3.1.- | At1g15710 | -
R08754_EXP_3: dihydrogeranylgeranyl-diphosphate:NADP+ oxidoreductase | NADPH + 4 H+, proton + Geranylgeranyl_diphosphate + 3.43906 prot_Q9ZUC1 => NADP+ + Dihydrogeranylgeranyl diphosphate | chloroplast | 1.3.1.- | At1g23740 | -
R08755_EXP_3: tetrahydrogeranylgeranyl-diphosphate:NADP+ oxidoreductase | NADPH + H+, proton + Dihydrogeranylgeranyl diphosphate + 3.43906 prot_Q9ZUC1 => NADP+ + Tetrahydrogeranylgeranyl diphosphate | chloroplast | 1.3.1.- | At1g23740 | -
R08756_EXP_3: phytyl-diphosphate:NADP+ oxidoreductase | NADPH + Tetrahydrogeranylgeranyl diphosphate + 3.43906 prot_Q9ZUC1 => NADP+ + 2 H+, proton + [PR010401] Phytyl_diphosphate | chloroplast | 1.3.1.- | At1g23740 | -
R08754_EXP_4: dihydrogeranylgeranyl-diphosphate:NADP+ oxidoreductase | NADPH + 4 H+, proton + Geranylgeranyl_diphosphate + 0.344018 prot_Q9CA67 => NADP+ + Dihydrogeranylgeranyl diphosphate | chloroplast | 1.3.1.- | At1g74470 | -
R08755_EXP_4: tetrahydrogeranylgeranyl-diphosphate:NADP+ oxidoreductase | NADPH + H+, proton + Dihydrogeranylgeranyl diphosphate + 0.344018 prot_Q9CA67 => NADP+ + Tetrahydrogeranylgeranyl diphosphate | chloroplast | 1.3.1.- | At1g74470 | -
R08756_EXP_4: phytyl-diphosphate:NADP+ oxidoreductase | NADPH + Tetrahydrogeranylgeranyl diphosphate + 0.344018 prot_Q9CA67 => NADP+ + 2 H+, proton + [PR010401] Phytyl_diphosphate | chloroplast | 1.3.1.- | At1g74470 | -
R08754_EXP_5: dihydrogeranylgeranyl-diphosphate:NADP+ oxidoreductase | NADPH + 4 H+, proton + Geranylgeranyl_diphosphate + 3.38368 prot_Q9SLA8 => NADP+ + Dihydrogeranylgeranyl diphosphate | chloroplast | 1.3.1.- | At2g05990 | -
R08755_EXP_5: tetrahydrogeranylgeranyl-diphosphate:NADP+ oxidoreductase | NADPH + H+, proton + Dihydrogeranylgeranyl diphosphate + 3.38368 prot_Q9SLA8 => NADP+ + Tetrahydrogeranylgeranyl diphosphate | chloroplast | 1.3.1.- | At2g05990 | -
R08756_EXP_5: phytyl-diphosphate:NADP+ oxidoreductase | NADPH + Tetrahydrogeranylgeranyl diphosphate + 3.38368 prot_Q9SLA8 => NADP+ + 2 H+, proton + [PR010401] Phytyl_diphosphate | chloroplast | 1.3.1.- | At2g05990 | -
R08754_EXP_6: dihydrogeranylgeranyl-diphosphate:NADP+ oxidoreductase | NADPH + 4 H+, proton + Geranylgeranyl_diphosphate + 21.834 prot_Q9LVI9 => NADP+ + Dihydrogeranylgeranyl diphosphate | chloroplast | 1.3.1.- | At3g17810 | -
R08755_EXP_6: tetrahydrogeranylgeranyl-diphosphate:NADP+ oxidoreductase | NADPH + H+, proton + Dihydrogeranylgeranyl diphosphate + 21.834 prot_Q9LVI9 => NADP+ + Tetrahydrogeranylgeranyl diphosphate | chloroplast | 1.3.1.- | At3g17810 | -
R08756_EXP_6: phytyl-diphosphate:NADP+ oxidoreductase | NADPH + Tetrahydrogeranylgeranyl diphosphate + 21.834 prot_Q9LVI9 => NADP+ + 2 H+, proton + [PR010401] Phytyl_diphosphate | chloroplast | 1.3.1.- | At3g17810 | -
R08754_EXP_7: dihydrogeranylgeranyl-diphosphate:NADP+ oxidoreductase | NADPH + 4 H+, proton + Geranylgeranyl_diphosphate + 10.2514 prot_Q9SV68 => NADP+ + Dihydrogeranylgeranyl diphosphate | chloroplast | 1.3.1.- | At4g13010 | -
R08755_EXP_7: tetrahydrogeranylgeranyl-diphosphate:NADP+ oxidoreductase | NADPH + H+, proton + Dihydrogeranylgeranyl diphosphate + 10.2514 prot_Q9SV68 => NADP+ + Tetrahydrogeranylgeranyl diphosphate | chloroplast | 1.3.1.- | At4g13010 | -
R08756_EXP_7: phytyl-diphosphate:NADP+ oxidoreductase | NADPH + Tetrahydrogeranylgeranyl diphosphate + 10.2514 prot_Q9SV68 => NADP+ + 2 H+, proton + [PR010401] Phytyl_diphosphate | chloroplast | 1.3.1.- | At4g13010 | -
R08754_EXP_8: dihydrogeranylgeranyl-diphosphate:NADP+ oxidoreductase | NADPH + 4 H+, proton + Geranylgeranyl_diphosphate + 5.46766 prot_P21218 => NADP+ + Dihydrogeranylgeranyl diphosphate | chloroplast | 1.3.1.- | At4g27440 | -
R08755_EXP_8: tetrahydrogeranylgeranyl-diphosphate:NADP+ oxidoreductase | NADPH + H+, proton + Dihydrogeranylgeranyl diphosphate + 5.46766 prot_P21218 => NADP+ + Tetrahydrogeranylgeranyl diphosphate | chloroplast | 1.3.1.- | At4g27440 | -
R08756_EXP_8: phytyl-diphosphate:NADP+ oxidoreductase | NADPH + Tetrahydrogeranylgeranyl diphosphate + 5.46766 prot_P21218 => NADP+ + 2 H+, proton + [PR010401] Phytyl_diphosphate | chloroplast | 1.3.1.- | At4g27440 | -
R08754_EXP_9: dihydrogeranylgeranyl-diphosphate:NADP+ oxidoreductase | NADPH + 4 H+, proton + Geranylgeranyl_diphosphate + 2.34378 prot_Q1H537 => NADP+ + Dihydrogeranylgeranyl diphosphate | chloroplast | 1.3.1.- | At5g18660 | -
R08755_EXP_9: tetrahydrogeranylgeranyl-diphosphate:NADP+ oxidoreductase | NADPH + H+, proton + Dihydrogeranylgeranyl diphosphate + 2.34378 prot_Q1H537 => NADP+ + Tetrahydrogeranylgeranyl diphosphate | chloroplast | 1.3.1.- | At5g18660 | -
R08756_EXP_9: phytyl-diphosphate:NADP+ oxidoreductase | NADPH + Tetrahydrogeranylgeranyl diphosphate + 2.34378 prot_Q1H537 => NADP+ + 2 H+, proton + [PR010401] Phytyl_diphosphate | chloroplast | 1.3.1.- | At5g18660 | -